Bacteria_sp_5 (MetabioinfomicsLab/Sanguineti_2025_code): seed.pwy338
Organism: an organism or community that the file does not name
29 reactions and 8 genes.

1. Acetamide amidohydrolase, EC 3.5.1.4
   H2O + Acetamide → NH3 + Acetate  (cytosol)
   Genes: mca_mca_bin_89263_contig_106256_1948_1214
   KEGG R00321; MetaNetX MNXR95815

2. glutathione gamma-glutamylaminopeptidase, EC 3.4.19.13
   H2O + GSH → L-Glutamate + Cys-Gly  (cytosol)
   Genes: mca_mca_bin_89263_contig_100947_256_1719
   KEGG R00494; MetaNetX MNXR100136

3. L-Glutamate:NADP+ oxidoreductase (deaminating), EC 1.4.1.4
   H2O + NADP + L-Glutamate ⇌ H+ + NH3 + NADPH + 2-Oxoglutarate  (cytosol)
   Genes: mca_mca_bin_89263_contig_53128_280_1500
   KEGG R00248; MetaNetX MNXR100086

4. L-Glutamate:ammonia ligase (ADP-forming), EC 6.3.1.2
   NH3 + ATP + L-Glutamate → Phosphate + H+ + ADP + L-Glutamine  (cytosol)
   Genes: mca_mca_bin_89263_contig_84514_591_4
   KEGG R00253; MetaNetX MNXR100024

5. L-Glutamine amidohydrolase, EC 6.3.5.5, 2.7.2.9
   H2O + L-Glutamine → NH3 + L-Glutamate  (cytosol)
   Genes: mca_mca_bin_89263_contig_75487_1895_555
   KEGG R00256; MetaNetX MNXR100030

6. chorismate:L-glutamine aminotransferase, EC 2.6.1.85, 6.3.5.8
   L-Glutamine + Chorismate ⇌ L-Glutamate + ADC  (cytosol)
   Genes: mca_mca_bin_89263_contig_24872_3013_4485 and mca_mca_bin_89263_contig_24872_4491_5048
   KEGG R01716; MetaNetX MNXR95440

7. leukotriene-C4 hydrolase, EC 2.3.2.2
   H2O + Leukotriene C4 ⇌ L-Glutamate + LTD4  (cytosol)
   KEGG R09875; MetaNetX MNXR113275

8. (5-Glutamyl)-peptide:amino-acid 5-glutamyltransferase, EC 2.3.2.2
   L-Glutamate + L-3-Cyanoalanine ⇌ H2O + gamma-Glutamyl-beta-cyanoalanine  (cytosol)
   Genes: mca_mca_bin_89263_contig_100947_256_1719
   KEGG R03970; MetaNetX MNXR105361

9. gamma-glutamyltranspeptidase family protein, EC 2.3.2.2
   H+ + L-Glutamate + L-3-Cyanoalanine → H2O + CO2 + gamma-Glutamyl-3-aminopropiononitrile  (cytosol)
   Genes: mca_mca_bin_89263_contig_100947_256_1719

10. gamma-Glutamyl-beta-aminopropiononitrile amidohydrolase, EC 2.3.2.2
   L-Glutamate + 3-Aminopropiononitrile ⇌ H2O + gamma-Glutamyl-3-aminopropiononitrile  (cytosol)
   Genes: mca_mca_bin_89263_contig_100947_256_1719
   KEGG R03971; MetaNetX MNXR108560

11. (5-Glutamyl)-peptide:amino-acid 5-glutamyltransferase, EC 2.3.2.2
   Leukotriene C4 + Amino acid ⇌ LTD4 + 5-L-Glutamyl amino acid  (cytosol)
   Genes: mca_mca_bin_89263_contig_100947_256_1719
   KEGG R03867; MetaNetX MNXR108487

12. (5-L-glutamyl)-peptide:amino-acid 5-glutamyltransferase, EC 2.3.2.2
   H+ + (5-L-Glutamyl)-peptide + Amino acid ⇌ Peptide + 5-L-Glutamyl amino acid  (cytosol)
   Genes: mca_mca_bin_89263_contig_100947_256_1719
   KEGG R04159; MetaNetX MNXR108697

13. (5-L-glutamyl)-peptide:taurine 5-glutamyltransferase, EC 2.3.2.2
   H+ + Taurine + (5-L-Glutamyl)-peptide ⇌ 5-Glutamyl-taurine + Peptide  (cytosol)
   Genes: mca_mca_bin_89263_contig_100947_256_1719
   KEGG R01687; MetaNetX MNXR107121

14. (5-L-glutamyl)-peptide:Se-Methylselenocysteine 5-glutamyltransferase, EC 2.3.2.2
   H+ + (5-L-Glutamyl)-peptide + Se-Methylselenocysteine ⇌ Peptide + 5-L-Glutamyl-Se-methylselenocysteine  (cytosol)
   Genes: mca_mca_bin_89263_contig_100947_256_1719
   KEGG R04935; MetaNetX MNXR109232

15. hydrogen-carbonate:L-glutamine amido-ligase (ADP-forming, carbamate-phosphorylating), EC 6.3.5.5, 2.7.2.9
   H2O + 2 ATP + H2CO3 + L-Glutamine → Phosphate + 2 H+ + 2 ADP + L-Glutamate + Carbamoylphosphate  (cytosol)
   Genes: mca_mca_bin_89263_contig_75487_1895_555
   KEGG R00575; MetaNetX MNXR96485

16. glutathione:L-amino-acid 5-glutamyltransferase, EC 2.3.2.2
   GSH + L-Amino acid ⇌ Cys-Gly + (5-L-Glutamyl)-L-amino acid  (cytosol)
   Genes: mca_mca_bin_89263_contig_100947_256_1719
   KEGG R01262; MetaNetX MNXR106892

17. L-Arginine amidinohydrolase, EC 3.5.3.1
   H2O + L-Arginine → Ornithine + Urea  (cytosol)
   Genes: mca_mca_bin_89263_contig_127280_1327_2538
   KEGG R00551; MetaNetX MNXR95945

18. 2-phenylacetamide amidohydrolase, EC 3.5.1.4
   H2O + H+ + 2-Phenylacetamide → NH3 + PACT  (cytosol)
   Genes: mca_mca_bin_89263_contig_106256_1948_1214
   KEGG R02540; MetaNetX MNXR95813

19. Indole-3-acetamide amidohydrolase, EC 3.5.1.4
   H2O + Indole-3-acetamide → NH3 + Indoleacetate  (cytosol)
   Genes: mca_mca_bin_89263_contig_106256_1948_1214
   KEGG R03096; MetaNetX MNXR95814

20. 4-Guanidinobutanamide amidohydrolase, EC 3.5.1.4
   H2O + 4-Guanidinobutanamide → NH3 + 4-Guanidinobutanoate  (cytosol)
   Genes: mca_mca_bin_89263_contig_106256_1948_1214
   KEGG R03180; MetaNetX MNXR95812

21. AMID5, EC 3.5.1.4
   H2O + Acrylamide → NH3 + Acrylate  (cytosol)
   Genes: mca_mca_bin_89263_contig_106256_1948_1214
   KEGG R05551; MetaNetX MNXR95816

22. Acylamide aminohydrolase, EC 3.5.1.4
   H2O + Benzamide → NH3 + Benzoate  (cytosol)
   Genes: mca_mca_bin_89263_contig_106256_1948_1214
   KEGG R05590; MetaNetX MNXR109702

23. Monocarboxylic acid amide amidohydrolase, EC 3.5.1.4
   H2O + Monocarboxylic acid amide → NH3 + Carboxylic acid  (cytosol)
   Genes: mca_mca_bin_89263_contig_106256_1948_1214
   KEGG R03909; MetaNetX MNXR108518

24. gamma-glutamyltranspeptidase family protein, EC 2.3.2.2
   H2O + R-S-Glutathione → L-Glutamate + R-S-Alanylglycine  (cytosol)
   Genes: mca_mca_bin_89263_contig_100947_256_1719

25. rxn07456, EC 6.3.5.5, 2.7.2.9
   NH3 + 2 ATP + H2CO3 → Phosphate + 2 H+ + 2 ADP + Carbamoylphosphate  (cytosol)
   Genes: mca_mca_bin_89263_contig_75487_1895_555
   KEGG R07641; MetaNetX MNXR96486

26. (5-Glutamyl)-peptide:amino-acid 5-glutamyltransferase, EC 2.3.2.2
   H2O + H+ + R-S-Glutathione → L-Glutamate + R-S-Cysteinylglycine  (cytosol)
   Genes: mca_mca_bin_89263_contig_100947_256_1719
   KEGG R03916; MetaNetX MNXR108524

27. glutamine synthetase, putative, EC 6.3.1.2
   NH3 + ATP + Undecaprenyl-diphospho-N-acetylmuramoyl-(N-acetylglucosamine)-L-alanyl-D-glutamyl-L-lysyl-D-alanyl-D-alanine → Phosphate + H+ + ADP + Undecaprenyl-diphospho-N-acetylmuramoyl-(N-acetylglucosamine)-L-alanyl-D-glutaminyl-L-lysyl-D-alanyl-D-alanine  (cytosol)
   Genes: mca_mca_bin_89263_contig_84514_591_4

28. glutamine synthetase, putative, EC 6.3.1.2
   NH3 + ATP + Undecaprenyl-diphospho-N-acetylmuramoyl--N-acetylglucosamine-L-ala-D-glu-meso-2-6-diaminopimeloyl-D-ala-D-ala → Phosphate + H+ + ADP + Undecaprenyl-diphospho-N-acetylmuramoyl-(N-acetylglucosamine)-L-alanyl-D-glutaminyl-meso-2,6-diaminopimeloyl-D-alanyl-D-alanine  (cytosol)
   Genes: mca_mca_bin_89263_contig_84514_591_4

29. Nicotinamidase, EC 3.5.1.4
   H2O + Nicotinamide → NH3 + Niacin  (cytosol)
   Genes: mca_mca_bin_89263_contig_106256_1948_1214